Arginine and proline metabolism in Shewanella sp. (strain MR-7)
Subsystem of Path2Models BMID000000141983, a genome-scale metabolic model of Shewanella sp. (strain MR-7). It holds 57 reactions and 81 genes.
The model assigns no subsystems; reactions are grouped by the KEGG pathway of their KEGG reaction, so a group may be only a fragment of its pathway. Arrows are two-way because the pipeline did not curate directions.

reaction | equation | compartment | EC | gene rule | PMID
MNXR32767_i: L-Glutamate:ammonia ligase (ADP-forming) | H(+) + L-glutamine zwitterion + ADP + phosphate <=> NH4(+) + ATP + L-glutamate | intracellular | 6.3.1.2 | Shewmr7_3001 or Shewmr7_3719 or Shewmr7_1254 or MetaCyc_GHW6_3120_MONOMER or MetaCyc_GHW6_3855_MONOMER | -
MNXR32818_i: L-glutamate:NAD+ oxidoreductase (deaminating) | H2O + NAD(+) + L-glutamate <=> H(+) + NADH(2-) + NH4(+) + 2-oxoglutarate | intracellular | 1.4.1.2, 1.4.1.3, 1.4.1.4 | Shewmr7_1755 or Shewmr7_2057 or Shewmr7_2954 or Shewmr7_2955 or MetaCyc_GHW6_1839_MONOMER | -
MNXR30610_i: N2-Acetyl-L-ornithine:2-oxoglutarate aminotransferase | 2-oxoglutarate + N(2)-acetyl-L-ornithine zwitterion <=> 2-acetamido-5-oxopentanoate + L-glutamate | intracellular | 2.6.1.11 | Shewmr7_3419 or MetaCyc_GHW6_3547_MONOMER | -
MNXR571_i: N-acetyl-L-glutamate-5-semialdehyde:NADP+ 5-oxidoreductase (phosphrylating) | H(+) + N-acetyl-L-gamma-glutamyl phosphate(3-) + NADPH <=> 2-acetamido-5-oxopentanoate + NADP(+) + phosphate | intracellular | 1.2.1.38 | Shewmr7_0236 or MetaCyc_GHW6_254_MONOMER | -
MNXR32829_i: (S)-1-pyrroline-5-carboxylate:NADP+ oxidoreductase | 2 H2O + (S)-1-pyrroline-5-carboxylate + NADP(+) <=> H(+) + NADPH + L-glutamate | intracellular | 1.5.1.12 | Shewmr7_0850 or MetaCyc_GHW6_879_MONOMER | -
MNXR32746_i: L-Glutamine amidohydrolase | H2O + L-glutamine zwitterion <=> NH4(+) + L-glutamate | intracellular | 1.4.1.13, 1.4.7.1, 3.5.1.2, 3.5.1.38, 4.3.3.6, 6.3.5.4, 6.3.5.5 | Shewmr7_1254 or Shewmr7_3001 or Shewmr7_3719 or MetaCyc_GHW6_628_MONOMER or MetaCyc_GHW6_2568_MONOMER or MetaCyc_GHW6_3454_MONOMER or MetaCyc_GHW6_1033_MONOMER or MetaCyc_GHW6_1034_MONOMER or MetaCyc_GHW6_1307_MONOMER or MetaCyc_GHW6_3072_MONOMER or MetaCyc_GHW6_3073_MONOMER | -
MNXR32068_i: (S)-1-pyrroline-5-carboxylate:NAD+ oxidoreductase | 2 H2O + (S)-1-pyrroline-5-carboxylate + NAD(+) <=> H(+) + NADH(2-) + L-glutamate | intracellular | 1.5.1.-, 1.5.1.12 | Shewmr7_0850 | -
MNXR30582_i: acetyl-CoA:L-glutamate N-acetyltransferase | H(+) + CoA + N-acetyl-L-glutamate(2-) <=> acetyl-CoA(4-) + L-glutamate | intracellular | 2.1.4.1, 2.3.1.1 | Shewmr7_0362 or MetaCyc_GHW6_381_MONOMER | -
MNXR59766_i: L-erythro-4-hydroxyglutamate:2-oxoglutarate aminotransferase | 2-oxoglutarate + 4-hydroxy-L-glutamate(1-) <=> L-glutamate + D-4-hydroxy-2-oxoglutarate | intracellular | 2.6.1.1, 2.6.1.23 | Shewmr7_2057 | -
MNXR56317_i: D-4-Hydroxy-2-oxoglutarate glyoxylate-lyase | pyruvate + glyoxylate <=> D-4-hydroxy-2-oxoglutarate | intracellular | 4.1.1.3, 4.1.2.14, 4.1.3.16 | Shewmr7_3067 or Shewmr7_3068 or Shewmr7_3069 or Shewmr7_1932 | -
MNXR59767_i: D-Aspartate:2-oxoglutarate aminotransferase | 4-hydroxy-L-glutamate(1-) + oxaloacetate <=> D-4-hydroxy-2-oxoglutarate + D-aspartate(1-) | intracellular | 2.6.1.21 | Shewmr7_2057 | -
MNXR32394_i: N-succinyl-L-glutamate amidohydrolase | succinate(2-) + L-glutamate <=> N-(3-carboxylatopropanoyl)-L-glutamate(3-) + H2O | intracellular | 3.5.1.96 | Shewmr7_1946 or MetaCyc_GHW6_2040_MONOMER or MetaCyc_GHW6_2875_MONOMER or MetaCyc_GHW6_3496_MONOMER | -
MNXR4831_i: N-succinyl-L-glutamate 5-semialdehyde:NAD+ oxidoreductase | 2 H(+) + NADH(2-) + N-(3-carboxylatopropanoyl)-L-glutamate(3-) <=> N-succinyl-L-glutamic 5-semialdehyde(2-) + H2O + NAD(+) | intracellular | 1.2.1.71 | Shewmr7_3417 or MetaCyc_GHW6_3275_MONOMER or MetaCyc_GHW6_3545_MONOMER | -
MNXR4062_i: L-Proline:NAD+ 5-oxidoreductase | H(+) + H(+) + NADH(2-) + (S)-1-pyrroline-5-carboxylate <=> L-proline + NAD(+) | intracellular | 1.5.1.2, 1.5.99.8 | Shewmr7_1263 or Shewmr7_0850 | -
MNXR3011_i: trans-4-Hydroxy-L-proline:NAD+ 5-oxidoreductase | H(+) + H(+) + NADH(2-) + 1-pyrroline-3-hydroxy-5-carboxylate <=> NAD(+) + trans-4-hydroxy-L-proline zwitterion | intracellular | 1.5.1.12, 1.5.1.2 | Shewmr7_1263 | -
MNXR3012_i: trans-4-Hydroxy-L-proline:NADP+ 5-oxidoreductase | H(+) + H(+) + NADPH + 1-pyrroline-3-hydroxy-5-carboxylate <=> NADP(+) + trans-4-hydroxy-L-proline zwitterion | intracellular | 1.5.1.12, 1.5.1.2 | Shewmr7_1263 | -
MNXR59472_i: trans-4-Hydroxy-L-proline:(acceptor) oxidoreductase | H(+) + FADH2 + 1-pyrroline-3-hydroxy-5-carboxylate <=> trans-4-hydroxy-L-proline zwitterion + FAD | intracellular | 1.5.-.-, 1.5.1.12, 1.5.99.8 | Shewmr7_1263 | -
MNXR4440_i: L-Proline,2-oxoglutarate:oxygen oxidoreductase (4-hydroxylating) | CO(2) + succinate(2-) + trans-4-hydroxy-L-proline zwitterion <=> L-proline + 2-oxoglutarate + dioxygen | intracellular | 1.14.11.-, 1.14.11.2, 1.14.11.29 | MetaCyc_GHW6_1667_MONOMER or MetaCyc_GHW6_1737_MONOMER | -
MNXR33333_i: L-Glutamate:NADP+ oxidoreductase (deaminating) | H2O + NADP(+) + L-glutamate <=> H(+) + NH4(+) + 2-oxoglutarate + NADPH | intracellular | 1.4.1.13, 1.4.1.2, 1.4.1.3, 1.4.1.4 | Shewmr7_1755 or Shewmr7_2057 or Shewmr7_2954 or Shewmr7_2955 or MetaCyc_GHW6_3072_MONOMER or MetaCyc_GHW6_3073_MONOMER | -
MNXR32423_i: N2-succinyl-L-ornithine:2-oxoglutarate 5-aminotransferase | N(2)-succinyl-L-ornithinate(1-) + 2-oxoglutarate <=> N-succinyl-L-glutamic 5-semialdehyde(2-) + L-glutamate | intracellular | 2.6.1.81 | MetaCyc_GHW6_3547_MONOMER | -
MNXR32297_i: L-Glutamate 5-semialdehyde:NAD+ oxidoreductase | H2O + L-glutamic 5-semialdehyde zwitterion + NAD(+) <=> 2 H(+) + NADH(2-) + L-glutamate | intracellular | 1.5.1.12 | Shewmr7_0850 | -
MNXR32778_i: ATP:L-glutamate 5-phosphotransferase | ATP + L-glutamate <=> L-gamma-glutamyl phosphate(2-) + ADP | intracellular | 2.7.2.11 | Shewmr7_0990 or Shewmr7_3941 or MetaCyc_GHW6_1020_MONOMER or MetaCyc_GHW6_4081_MONOMER | -
MNXR2454_i: L-glutamate-5-semialdehyde:NADP+ 5-oxidoreductase (phosphorylating) | H(+) + L-gamma-glutamyl phosphate(2-) + NADPH <=> L-glutamic 5-semialdehyde zwitterion + NADP(+) + phosphate | intracellular | 1.2.1.41 | Shewmr7_0991 or Shewmr7_3942 or MetaCyc_GHW6_1021_MONOMER or MetaCyc_GHW6_4082_MONOMER | -
MNXR2453_i: R03314 | H(+) + H2O + (S)-1-pyrroline-5-carboxylate <=> L-glutamic 5-semialdehyde zwitterion | intracellular | - | - | -
MNXR55820_i: L-Proline:NADP+ 5-oxidoreductase | 2 H(+) + (S)-1-pyrroline-5-carboxylate + NADPH <=> L-proline + NADP(+) | intracellular | 1.5.1.2 | Shewmr7_1263 or Shewmr7_0850 or MetaCyc_GHW6_1316_MONOMER | -
MNXR26535_i: L-1-Pyrroline-3-hydroxy-5-carboxylate:NADP+ oxidoreductase | 2 H2O + NADP(+) + 1-pyrroline-3-hydroxy-5-carboxylate <=> H(+) + 4-hydroxy-L-glutamate(1-) + NADPH | intracellular | 1.5.1.12 | Shewmr7_0850 | -
MNXR26532_i: L-1-Pyrroline-3-hydroxy-5-carboxylate:NAD+ oxidoreductase | 2 H2O + NAD(+) + 1-pyrroline-3-hydroxy-5-carboxylate <=> H(+) + NADH(2-) + 4-hydroxy-L-glutamate(1-) | intracellular | 1.5.1.-, 1.5.1.12 | Shewmr7_0850 or MetaCyc_GHW6_879_MONOMER | -
MNXR54919_i: L-erythro-4-Hydroxyglutamate:NAD+ oxidoreductase | H2O + L-4-hydroxyglutamate semialdehyde + NAD(+) <=> 2 H(+) + NADH(2-) + 4-hydroxy-L-glutamate(1-) | intracellular | 1.5.1.12, 1.5.99.8 | Shewmr7_0850 | -
MNXR17281_i: R07417 | H(+) + H(+) + NADH(2-) + 4-(L-gamma-glutamylamino)butanoate <=> gamma-glutamyl-gamma-aminobutyraldehyde + H2O + NAD(+) | intracellular | 1.2.1.- | Shewmr7_3008 | -
MNXR2613_i: R07415 | gamma-L-glutamylputrescinium(1+) + H2O + dioxygen <=> gamma-glutamyl-gamma-aminobutyraldehyde + NH4(+) + hydrogen peroxide | intracellular | 1.4.3.- | Shewmr7_2996 | -
MNXR2598_i: R07418 | 2 H(+) + 4-(L-gamma-glutamylamino)butanoate + NADPH <=> gamma-glutamyl-gamma-aminobutyraldehyde + H2O + NADP(+) | intracellular | 1.2.1.- | Shewmr7_3008 | -
MNXR14923_i: 4-Aminobutyraldehyde:NAD+ oxidoreductase | H2O + 4-ammoniobutanal + NADP(+) <=> 2 H(+) + 4-aminobutanoate + NADPH | intracellular | 1.2.1.3 | Shewmr7_3772 | -
MNXR337_i: 4-aminobutanal:NAD+ 1-oxidoreductase | H2O + 4-ammoniobutanal + NAD(+) <=> 2 H(+) + NADH(2-) + 4-aminobutanoate | intracellular | 1.2.1.-, 1.2.1.19, 1.2.1.3 | Shewmr7_3772 | -
MNXR3689_i: N4-Acetylaminobutanal:NAD+ oxidoreductase | 2 H(+) + NADH(2-) + 4-acetamidobutanoate <=> 4-acetamidobutanal + H2O + NAD(+) | intracellular | 1.2.1.3 | Shewmr7_3772 or MetaCyc_GHW6_3275_MONOMER or MetaCyc_GHW6_3908_MONOMER | -
MNXR55041_i: 4-Guanidinobutanamide amidohydrolase | H2O + 4-guanidiniumylbutanamide(1+) <=> 4-guanidinobutanoic acid zwitterion + NH4(+) | intracellular | 3.5.1.4 | Shewmr7_0660 or MetaCyc_GHW6_689_MONOMER | -
MNXR6639_i: Agmatine iminohydrolase | H2O + agmatinium(2+) <=> N-carbamoylputrescinium(1+) + NH4(+) | intracellular | 3.5.3.12 | Shewmr7_0659 or MetaCyc_GHW6_688_MONOMER | -
MNXR6619_i: N-Carbamoylputrescine amidohydrolase | 2 H(+) + N-carbamoylputrescinium(1+) + H2O <=> putrescine + CO(2) + NH4(+) | intracellular | 3.5.1.53 | - | -
MNXR484_i: S-adenosyl-L-methionine carboxy-lyase [(5-deoxy-5-adenosyl)(3-aminopropyl)methylsulfonium-forming] | H(+) + S-adenosyl-L-methionine <=> CO(2) + S-adenosylmethioninaminium | intracellular | 4.1.1.50 | Shewmr7_1633 or MetaCyc_GHW6_1717_MONOMER | -
MNXR4892_i: S-adenosylmethioninamine:putrescine 3-aminopropyltransferase | H(+) + spermidine(3+) + 5'-S-methyl-5'-thioadenosine <=> putrescine + S-adenosylmethioninaminium | intracellular | 2.5.1.16 | Shewmr7_0860 or MetaCyc_GHW6_889_MONOMER | -
MNXR4895_i: S-adenosylmethioninamine:spermidine 3-aminopropyltransferase | H(+) + 5'-S-methyl-5'-thioadenosine + spermine(4+) <=> spermidine(3+) + S-adenosylmethioninaminium | intracellular | 2.5.1.16, 2.5.1.22 | Shewmr7_0860 or MetaCyc_GHW6_3346_MONOMER | -
MNXR3986_i: L-ornithine carboxy-lyase (putrescine-forming) | H(+) + L-ornithinium(1+) <=> putrescine + CO(2) | intracellular | 4.1.1.17 | Shewmr7_0278 or MetaCyc_GHW6_297_MONOMER or MetaCyc_GHW6_473_MONOMER | -
MNXR778_i: L-arginine carboxy-lyase (agmatine-forming) | H(+) + L-argininium(1+) <=> CO(2) + agmatinium(2+) | intracellular | 4.1.1.19 | Shewmr7_1632 or MetaCyc_GHW6_1716_MONOMER | -
MNXR558_i: Agmatine amidinohydrolase | H2O + agmatinium(2+) <=> urea + putrescine | intracellular | 3.5.3.11 | MetaCyc_GHW6_434_MONOMER | -
MNXR780_i: L-Arginine amidinohydrolase | H2O + L-argininium(1+) <=> L-ornithinium(1+) + urea | intracellular | 3.5.3.1 | MetaCyc_GHW6_434_MONOMER | -
MNXR3940_i: Carbamoyl-phosphate:L-ornithine carbamoyltransferase | H(+) + L-citrulline zwitterion + phosphate <=> L-ornithinium(1+) + carbamoyl phosphate(2-) | intracellular | 2.1.3.3 | Shewmr7_0238 or MetaCyc_GHW6_256_MONOMER | -
MNXR3985_i: L-ornithine ammonia-lyase (cyclizing; L-proline-forming) | L-ornithinium(1+) <=> L-proline + NH4(+) | intracellular | 4.3.1.12 | - | -
MNXR4763_i: N2-succinyl-L-arginine iminohydrolase (decarboxylating) | 2 H(+) + N(2)-(3-carboxylatopropionyl)-L-arginine(1-) + 2 H2O <=> N(2)-succinyl-L-ornithinate(1-) + CO(2) + 2 NH4(+) | intracellular | 2.6.1.69, 3.5.3.23 | Shewmr7_1659 or MetaCyc_GHW6_1743_MONOMER | -
MNXR1064_i: ATP:carbamate phosphotransferase | 2 H(+) + carbamoyl phosphate(2-) + ADP <=> CO(2) + NH4(+) + ATP | intracellular | 2.7.2.2 | - | -
MNXR5481_i: Creatinine iminohydrolase | H(+) + creatinine + H2O <=> NH4(+) + N-methylhydantoin | intracellular | 3.5.4.1, 3.5.4.21 | Shewmr7_2881 | -
MNXR56693_i: L-proline:(acceptor) oxidoreductase | H(+) + AH2 + (S)-1-pyrroline-5-carboxylate <=> L-proline + an oxidized electron acceptor | intracellular | 1.5.99.8 | Shewmr7_0850 or Shewmr7_1263 | -
MNXR59113_i: R00135 | H2O + a peptide <=> L-proline + a peptide | intracellular | 3.4.11.5 | Shewmr7_3707 | -
MNXR33559_i: N2-Acetyl-L-ornithine:L-glutamate N-acetyltransferase | L-ornithinium(1+) + N-acetyl-L-glutamate(2-) <=> N(2)-acetyl-L-ornithine zwitterion + L-glutamate | intracellular | 2.3.1.35 | - | -
MNXR437_i: N2-Acetyl-L-ornithine amidohydrolase | H2O + N(2)-acetyl-L-ornithine zwitterion <=> L-ornithinium(1+) + acetate | intracellular | 3.5.1.14, 3.5.1.16 | - | -
MNXR382_i: ATP:N-acetyl-L-glutamate 5-phosphotransferase | ATP + N-acetyl-L-glutamate(2-) <=> N-acetyl-L-gamma-glutamyl phosphate(3-) + ADP | intracellular | 2.7.2.8 | Shewmr7_0237 or MetaCyc_GHW6_255_MONOMER | -
MNXR879_i: succinyl-CoA:L-arginine N2-succinyltransferase | H(+) + CoA + N(2)-(3-carboxylatopropionyl)-L-arginine(1-) <=> L-argininium(1+) + succinyl-CoA(5-) | intracellular | 2.3.1.109 | Shewmr7_3418 | -
MNXR782_i: 2-(Nomega-L-arginino)succinate arginine-lyase (fumarate-forming) | L-argininium(1+) + fumarate(2-) <=> (N(omega)-L-arginino)succinate(1-) | intracellular | 4.3.2.1 | Shewmr7_0240 or MetaCyc_GHW6_258_MONOMER | -
MNXR783_i: L-Citrulline:L-aspartate ligase (AMP-forming) | H(+) + diphosphate(3-) + AMP + (N(omega)-L-arginino)succinate(1-) <=> L-citrulline zwitterion + ATP + L-aspartate(1-) | intracellular | 6.3.4.5 | Shewmr7_0239 or MetaCyc_GHW6_257_MONOMER | -

Genes: Shewmr7_0239, MetaCyc_GHW6_257_MONOMER, Shewmr7_0240, MetaCyc_GHW6_258_MONOMER, Shewmr7_1755, Shewmr7_2057, Shewmr7_2954, Shewmr7_2955, MetaCyc_GHW6_1839_MONOMER, Shewmr7_3001, Shewmr7_3719, Shewmr7_1254, MetaCyc_GHW6_3120_MONOMER, MetaCyc_GHW6_3855_MONOMER, MetaCyc_GHW6_628_MONOMER, MetaCyc_GHW6_2568_MONOMER, MetaCyc_GHW6_3454_MONOMER, MetaCyc_GHW6_1033_MONOMER, MetaCyc_GHW6_1034_MONOMER, MetaCyc_GHW6_1307_MONOMER, MetaCyc_GHW6_3072_MONOMER, MetaCyc_GHW6_3073_MONOMER, Shewmr7_0850, MetaCyc_GHW6_879_MONOMER, Shewmr7_0860, MetaCyc_GHW6_889_MONOMER, Shewmr7_1633, MetaCyc_GHW6_1717_MONOMER, Shewmr7_0238, MetaCyc_GHW6_256_MONOMER, Shewmr7_0362, MetaCyc_GHW6_381_MONOMER, Shewmr7_0237, MetaCyc_GHW6_255_MONOMER, Shewmr7_0236, MetaCyc_GHW6_254_MONOMER, Shewmr7_3419, MetaCyc_GHW6_3547_MONOMER, Shewmr7_1263, MetaCyc_GHW6_1316_MONOMER, Shewmr7_3707, Shewmr7_3067, Shewmr7_3068, Shewmr7_3069, Shewmr7_1932, Shewmr7_0660, MetaCyc_GHW6_689_MONOMER, Shewmr7_1632, MetaCyc_GHW6_1716_MONOMER, Shewmr7_0659, MetaCyc_GHW6_688_MONOMER, Shewmr7_3418, Shewmr7_1659, MetaCyc_GHW6_1743_MONOMER, Shewmr7_3417, MetaCyc_GHW6_3275_MONOMER, MetaCyc_GHW6_3545_MONOMER, Shewmr7_1946, MetaCyc_GHW6_2040_MONOMER, MetaCyc_GHW6_2875_MONOMER, MetaCyc_GHW6_3496_MONOMER, Shewmr7_0278, MetaCyc_GHW6_297_MONOMER, MetaCyc_GHW6_473_MONOMER, Shewmr7_0990, Shewmr7_3941, MetaCyc_GHW6_1020_MONOMER, MetaCyc_GHW6_4081_MONOMER, Shewmr7_0991, Shewmr7_3942, MetaCyc_GHW6_1021_MONOMER, MetaCyc_GHW6_4082_MONOMER, Shewmr7_2996, Shewmr7_3008, Shewmr7_3772, MetaCyc_GHW6_3908_MONOMER, Shewmr7_2881, MetaCyc_GHW6_3346_MONOMER, MetaCyc_GHW6_434_MONOMER, MetaCyc_GHW6_1667_MONOMER, MetaCyc_GHW6_1737_MONOMER